A KEGG organism pathway
Organism: Lactobacillus helveticus R0052 (Prokaryotes > Bacteria > Bacilli > Lactobacillus)
Derived from the reference map by orthology, which does not show that the pathway is active here.

[Genes]
- secY (R0052_01715): preprotein translocase subunit SecY [K03076]
- secE (R0052_01925): preprotein translocase subunit SecE [K03073]
- secG (R0052_02665): preprotein translocase subunit SecG [K03075]
- R0052_02480: preprotein translocase subunit YajC [K03210]
- R0052_11950: Preprotein translocase subunit YidC [K03217]
- R0052_03475: hypothetical protein [K03217]
- secA (R0052_08365): preprotein translocase subunit SecA [K03070; EC 7.4.2.8]
- R0052_04640: signal recognition particle protein [K03106; EC 3.6.5.4]
- R0052_04585: signal recognition particle-docking protein FtsY [K03110]
- R0052_05140: Signal peptidase I [K03100; EC 3.4.21.89]
- R0052_11550: Signal peptidase I [K03100; EC 3.4.21.89]
- R0052_05265: lipoprotein signal peptidase [K03101; EC 3.4.23.36]

Name of this pathway: Protein export - Lactobacillus helveticus R0052
KEGG pathway lhr03060
Class: Genetic Information Processing > Folding, sorting and degradation
